Pathway: Tyrosine metabolism - Staphylococcus haemolyticus Sh29/312/L2
KEGG pathway shh00350
Organism: Staphylococcus haemolyticus Sh29/312/L2 (Prokaryotes > Bacteria > Bacilli > Staphylococcus)
Projected from a reference pathway through KEGG orthologs, so not all of it need apply to this organism.
Class: Metabolism > Amino acid metabolism

Reactions:
  L-Tyrosine <=> 3-(4-Hydroxyphenyl)pyruvate. L-Tyrosine + 2-Oxoglutarate <=> 3-(4-Hydroxyphenyl)pyruvate + L-Glutamate (R00734, EC 2.6.1.9). Catalysed by histidinol-phosphate aminotransferase: ShL2_02020.
  Succinate semialdehyde => Succinate. Succinate semialdehyde + NAD+ + H2O <=> Succinate + NADH + H+ (R00713, EC 1.2.1.16). Catalysed by succinate-semialdehyde dehydrogenase / glutarate-semialdehyde dehydrogenase: gbsA_1 (ShL2_00138).
  Succinate semialdehyde => Succinate. Succinate semialdehyde + NADP+ + H2O <=> Succinate + NADPH + H+ (R00714, EC 1.2.1.16, 1.2.1.79). Catalysed by succinate-semialdehyde dehydrogenase / glutarate-semialdehyde dehydrogenase: gbsA_1.
